P.put_malonate (SBGlab/introduccion_a_FLYCOP): Arginine and proline metabolism
Organism: Pseudomonas putida KT2440
40 reactions and 51 genes.
The model file names no subsystems; reactions are grouped by the subsystem or pathway that their identifiers have in BiGG, VMH, KEGG or MetaCyc, so a group may be only a fragment of its pathway.

- N2-Acetyl-L-ornithine + H2O -> Acetate + Ornithine in the cytosol. Acetylornithine deacetylase (EC 3.5.1.14, 3.5.1.16), encoded by PP_5186 or PP_1346.
- Carbamoyl phosphate + Ornithine -> L-Citrulline + H+ + Phosphate in the cytosol. Ornithine carbamoyltransferase (EC 2.1.3.3), encoded by PP_1079 and PP_1000.
- ATP + L-Citrulline + L-Aspartate -> AMP + N(omega)-(L-Arginino)succinate + H+ + Diphosphate in the cytosol. Argininosuccinate synthase (EC 6.3.4.5), encoded by PP_1088.
- N(omega)-(L-Arginino)succinate <-> L-Arginine + Fumarate in the cytosol. Argininosuccinate lyase (EC 4.3.2.1), encoded by PP_0184.
- L-Arginine + H+ -> Agmatine + CO2 in the cytosol. Arginine decarboxylase (EC 4.1.1.19), encoded by PP_0567.
- Agmatine + H2O -> Putrescine + Urea in the cytosol. Agmatinase (EC 3.5.3.11), encoded by PP_2196.
- 2-Oxoglutarate + Putrescine -> 4-Aminobutanal + L-Glutamate in the cytosol. Putrescine Transaminase (EC 2.6.1.29, 2.6.1.82), encoded by PP_5182 or PP_2180.
- 4-Aminobutanal + H2O + Nicotinamide adenine dinucleotide -> 4-Aminobutanoate + 2 H+ + Nicotinamide adenine dinucleotide - reduced in the cytosol. Aminobutyraldehyde dehydrogenase (EC 1.2.1.-, 1.2.1.19, 1.2.1.3), encoded by PP_5278 or PP_1481 or PP_2801.
- 4-Aminobutanoate + 2-Oxoglutarate -> L-Glutamate + Succinic semialdehyde in the cytosol. 4-aminobutyrate transaminase (EC 2.6.1.19), encoded by PP_0214 or PP_4108.
- N2-Acetyl-L-ornithine + 2-Oxoglutarate <-> N-Acetyl-L-glutamate 5-semialdehyde + L-Glutamate in the cytosol. Acetylornithine transaminase (EC 2.6.1.11), encoded by PP_4481.
- N-Acetyl-L-glutamate 5-semialdehyde + H2O -> Acetate + L-Glutamate 5-semialdehyde in the cytosol. N-acetylornithine deacetylase, encoded by PP_5186.
- L-Glutamate 5-semialdehyde -> 1-Pyrroline-5-carboxylate + H+ + H2O in the cytosol. L-glutamate 5-semialdehyde dehydratase (spontaneous), encoded by PP_s0001.
- 1-Pyrroline-5-carboxylate + 2 H2O + Nicotinamide adenine dinucleotide -> L-Glutamate + H+ + Nicotinamide adenine dinucleotide - reduced in the cytosol. 1-pyrroline-5-carboxylate dehydrogenase (EC 1.2.1.88, 1.5.1.12), encoded by PP_4947.
- ATP + L-Glutamate -> ADP + L-Glutamate 5-phosphate in the cytosol. Glutamate 5-kinase (EC 2.7.2.11), encoded by PP_0691.
- 2-keto-4-methylthiobutyrate + L-Glutamate -> 2-Oxoglutarate + L-Methionine in the cytosol. 2-keto-4-methylthiobutyrate transamination (EC 2.6.1.5, 2.6.1.57), encoded by PP_3590 or PP_1972.
- 2-Oxoglutarate + N2-Succinyl-L-ornithine -> L-Glutamate + N2-Succinyl-L-glutamate 5-semialdehyde in the cytosol. Succinylornithine transaminase (EC 2.6.1.81), encoded by PP_4481.
- Acetyl-CoA + L-Glutamate -> N-Acetyl-L-glutamate + Coenzyme A + H+ in the cytosol. N-acetylglutamate synthase (EC 2.3.1.1), encoded by PP_5185.
- N-Acetyl-L-glutamate + ATP -> N-Acetyl-L-glutamyl 5-phosphate + ADP in the cytosol. Acetylglutamate kinase (EC 2.7.2.8), encoded by PP_5289.
- N-Acetyl-L-glutamate 5-semialdehyde + Nicotinamide adenine dinucleotide phosphate + Phosphate <-> N-Acetyl-L-glutamyl 5-phosphate + H+ + Nicotinamide adenine dinucleotide phosphate - reduced in the cytosol. N-acetyl-g-glutamyl-phosphate reductase (EC 1.2.1.38), encoded by PP_3633 or PP_0432.
- H2O + Nicotinamide adenine dinucleotide + N2-Succinyl-L-glutamate 5-semialdehyde -> 2 H+ + Nicotinamide adenine dinucleotide - reduced + N2-Succinyl-L-glutamate in the cytosol. Succinylglutamic semialdehyde dehydrogenase (EC 1.2.1.71), encoded by PP_4478.
- H2O + N2-Succinyl-L-glutamate -> L-Glutamate + Succinate in the cytosol. Succinylglutamate desuccinylase (EC 3.5.1.96), encoded by PP_4475.
- 1-Pyrroline-5-carboxylate + 2 H+ + Nicotinamide adenine dinucleotide phosphate - reduced -> Nicotinamide adenine dinucleotide phosphate + L-Proline in the cytosol. Pyrroline-5-carboxylate reductase (EC 1.5.1.2), encoded by PP_5095 or PP_3778.
- Flavin adenine dinucleotide oxidized + L-Proline -> 1-Pyrroline-5-carboxylate + Flavin adenine dinucleotide reduced + H+ in the cytosol. Proline dehydrogenase (EC 1.5.-.-, 1.5.99.8), encoded by PP_4947.
- H2O + Nicotinamide adenine dinucleotide + Succinic semialdehyde -> 2 H+ + Nicotinamide adenine dinucleotide - reduced + Succinate in the cytosol. Succinate-semialdehyde dehydrogenase (NAD) (EC 1.2.1.16, 1.2.1.24), encoded by PP_3151.
- H2O + Nicotinamide adenine dinucleotide phosphate + Succinic semialdehyde -> 2 H+ + Nicotinamide adenine dinucleotide phosphate - reduced + Succinate in the cytosol. Succinate-semialdehyde dehydrogenase (NADP) (EC 1.2.1.16, 1.2.1.79), encoded by PP_0213 or PP_2488 or PP_3151 or PP_4422.
- L-Arginine + Pyruvate <-> L-Alanine + 2-Oxoarginine in the cytosol. L Arginine pyruvate transaminase (EC 2.6.1.84), encoded by PP_3721.
- H+ + 2-Oxoarginine -> CO2 + 4-Guanidinobutanal in the cytosol. Oxoarginine decarboxylase (EC 4.1.1.75), encoded by PP_1394 or PP_3723.
- 4-Guanidinobutanal + H2O + Nicotinamide adenine dinucleotide -> 4 Guanidinobutanoate + 2 H+ + Nicotinamide adenine dinucleotide - reduced in the cytosol. 4 Guanidinobutanoate (EC 1.2.1.54), encoded by PP_5278.
- 4 Guanidinobutanoate + H2O -> 4-Aminobutanoate + Urea in the cytosol. 4-Guanidinobutanoate amidinohydrolase (EC 3.5.3.7), encoded by PP_4523.
- L-Arginine + H+ + H2O -> L-Citrulline + Ammonium in the cytosol. Arginine deiminase (EC 3.5.3.6), encoded by PP_1001.
- L-Citrulline + H+ + Phosphate -> Carbamoyl phosphate + Ornithine in the cytosol. Ornithine carbamoyltransferase  catabolic, encoded by PP_1000.
- Ornithine -> Ammonium + L-Proline in the cytosol. Ornithine cyclodeaminase (EC 4.3.1.12), encoded by PP_3190 or PP_3533 or PP_4431.
- H+ + Ornithine -> CO2 + Putrescine in the cytosol. Ornithine Decarboxylase (EC 4.1.1.17), encoded by PP_0864.
- L-Arginine <-> D-Arginine in the cytosol. Arginine racemase, encoded by PP_3722.
- L-Arginine + Succinyl-CoA -> Coenzyme A + H+ + N2-Succinyl-L-arginine in the cytosol. Arginine succinyltransferase (EC 2.3.1.109), encoded by PP_4479 and PP_4480.
- 2 H+ + 2 H2O + N2-Succinyl-L-arginine -> CO2 + 2 Ammonium + N2-Succinyl-L-ornithine in the cytosol. Succinylarginine dihydrolase (EC 3.5.3.23), encoded by PP_4477.
- H2O + L-Prolinylglycine -> Glycine + L-Proline in the cytosol. Aminopeptidase (pro-gly), encoded by PP_0980 or PP_2017.
- L-Arginine + H+ -> Agmatine + CO2 in the periplasm. Arginine decarboxylase (EC 4.1.1.19), encoded by PP_0567.
- 2 ATP + L-Glutamine + Bicarbonate + H2O -> 2 ADP + Carbamoyl phosphate + L-Glutamate + 2 H+ + Phosphate in the cytosol. Carbamoyl-phosphate synthase (glutamine-hydrolysing) (EC 6.3.5.5), encoded by PP_4723 and PP_4724.
- 5-Methylthio-5-deoxy-D-ribose 1-phosphate <-> 5-Methylthio-5-deoxy-D-ribulose 1-phosphate in the cytosol. 5-methylthioribose-1-phosphate isomerase (EC 5.3.1.23), encoded by PP_1766.